SRR9206254.asm1 (Gibbons-Lab/2021_microbiome_course_data): Oxidoreduction of electron transfer metabolites
Organism: an organism or community that the file does not name
3 reactions and 5 genes.
The model file names no subsystems; reactions are grouped by the subsystem or pathway that their identifiers have in BiGG, VMH, KEGG or MetaCyc, so a group may be only a fragment of its pathway.

1. FNRR3
   Oxidized ferredoxin + Hydrogen → Reduced ferredoxin + 2 H+  (cytosol)
   Genes: k141_733_36 or k141_784_23

2. NADH dehydrogenase (ubiquinone-8 & 3.5 protons) (NADH6), EC 1.6.5.3
   4.5 H+ [cytosol] + Nicotinamide adenine dinucleotide - reduced [cytosol] + Ubiquinone-8 [cytosol] → 3.5 H+ [extracellular space] + Nicotinamide adenine dinucleotide [cytosol] + Ubiquinol-8 [cytosol]
   Genes: k141_733_35 and k141_733_36 and k141_733_37

3. Succinyl-coA reductase (NADPH) (SSCOARy), EC 1.2.1.76
   H+ + Nicotinamide adenine dinucleotide phosphate - reduced + Succinyl-CoA ⇌ Coenzyme A + Nicotinamide adenine dinucleotide phosphate + Succinic semialdehyde  (cytosol)
   Genes: k141_644_2